4_gapfilling_aucome (AuReMe/MeneVal), a genome-scale metabolic model of an organism or community that the file does not name: subsystems with one or two reactions (part 4 of 6)

D-glucosaminate degradation
- 2-dehydro-3-deoxy-D-gluconate 6-phosphate -> pyruvate + D-glyceraldehyde 3-phosphate in the cytosol. KHG/KDPG aldolase, encoded by (c4777) or (c2263).
- an [HPr protein]-Nπ-phospho-L-histidine [cytosol] + 2-amino-2-deoxy-D-gluconate [extracellular] -> 2-amino-2-deoxy-D-gluconate 6-phosphate [cytosol] + an [HPr]-L-histidine [cytosol]. Nitrogen regulatory IIA protein, encoded by (c2618) or (c0755) or (c4912) or (c1959) or (c2704) or (c3896) or (c2135) or (c3964) or (c3888) or (c3257) or (c4644) or (c3258) or (c2223) or (c2952) or (c1373) or (c2013) or (c0458) or (c3515) or (c3891) or (c3895) or (c1958) or (c4416) or (c2137) or (c2619) or (c4906) or (c5284) or (c2136) or (c3897) or (c5283) or (c2962) or (c2702) or (c2950) or (c5339) or (c4487) or (c4984) or (c2926) or (c4985) or (c2925) or (c4908) or (c4907) or (c4486) or (c4758) or (c5406) or (c4278) or (c3256) or (c4279) or (c2224) or (c1957) or (c3516) or (c0158) or (c2951) or (c4277) or (c3408) or (c2617) or (c2226) or (c2922).

Entner-Doudoroff shunt
- D-gluconate 6-phosphate -> H2O + 2-dehydro-3-deoxy-D-gluconate 6-phosphate in the cytosol. Phosphogluconate dehydratase, encoded by c2264.
- 2-dehydro-3-deoxy-D-gluconate 6-phosphate -> pyruvate + D-glyceraldehyde 3-phosphate in the cytosol. KHG/KDPG aldolase, encoded by (c4777) or (c2263).

2-deoxy-D-glucose 6-phosphate degradation
- 2-deoxy-D-glucono-1,5-lactone + H2O -> 2-deoxy-D-gluconate + H+ in the cytosol. RXN-18513, no gene assigned.
- 2-deoxy-D-gluconate + NAD+ -> 3-dehydro-2-deoxy-D-gluconate + NADH + H+ in the cytosol. 2-deoxy-D-gluconate 3-dehydrogenase, encoded by c3439.

lactose degradation II
- 3'-ketolactose + H2O -> 3-keto-β-D-galactose + D-glucopyranose in the cytosol. Evolved beta-galactosidase alpha-subunit, encoded by (c3833) or (c0459) or (c3834).

UDP-N-acetyl-D-galactosamine biosynthesis III
- D-glucopyranose 6-phosphate <-> β-D-fructofuranose 6-phosphate in the cytosol. Glucose-6-phosphate isomerase, encoded by c4991.
- β-D-fructofuranose 6-phosphate + L-glutamine <-> D-glucosamine 6-phosphate + L-glutamate in the cytosol. Glucosamine--fructose-6-phosphate aminotransferase (isomerizing), encoded by c4654.

methylglyoxal degradation V
- (S)-lactaldehyde + H2O + NAD+ -> (S)-lactate + NADH + 2 H+ in the cytosol. Aldehyde dehydrogenase A, encoded by (c1842) or (c4408).
- (S)-lactate + 2 an oxidized c-type cytochrome -> pyruvate + 2 a reduced c-type cytochrome + 2 H+ in the cytosol. L-lactate dehydrogenase, encoded by c4427.

L-lysine degradation VI
- 2-oxoglutarate + L-lysine <-> L-glutamate + (S)-2-amino-6-oxohexanoate in the cytosol. L-Lysine:2-oxoglutarate 6-aminotransferase, encoded by (c2148) or (c3828) or (c0853) or (c4134) or (c0189) or (c3210).

pyruvate fermentation to propanoate II (acrylate pathway)
- propanoyl-CoA + (R)-lactate <-> propanoate + (R)-lactoyl-CoA in the cytosol. Putative propionate CoA-transferase, encoded by (c2089) or (c5024).
- acetyl-CoA + propanoate <-> acetate + propanoyl-CoA in the cytosol. Putative propionate CoA-transferase, encoded by (c2089) or (c5024).

L-rhamnose degradation II
- (S)-lactaldehyde + H2O + NAD+ -> (S)-lactate + NADH + 2 H+ in the cytosol. Aldehyde dehydrogenase A, encoded by (c1842) or (c4408).

L-lactaldehyde degradation (aerobic)
- (S)-lactaldehyde + H2O + NAD+ -> (S)-lactate + NADH + 2 H+ in the cytosol. Aldehyde dehydrogenase A, encoded by (c1842) or (c4408).

L-lactaldehyde degradation (anaerobic)
- (S)-propane-1,2-diol + NAD+ <-> (S)-lactaldehyde + NADH + H+ in the cytosol. Lactaldehyde reductase, encoded by c3367.

(Kdo)2-lipid A biosynthesis I
- a dodecanoyl-[acp] + α-Kdo-(2->4)-α-Kdo-(2->6)-lipid IVA (E. coli) -> α-Kdo-(2->4)-α-Kdo-(2->6)-(lauroyl)-lipid IVA (E. coli) + a soluble [acyl-carrier protein] in the cytosol. Lipid A biosynthesis lauroyl acyltransferase, encoded by c1320.
- a myristoyl-[acp] + α-Kdo-(2->4)-α-Kdo-(2->6)-(lauroyl)-lipid IVA (E. coli) -> α-D-Kdo-(2→4)-α-D-Kdo-(2→6)-lipid A (E. coli) + a soluble [acyl-carrier protein] in the cytosol. Lipid A biosynthesis (KDO)2-(lauroyl)-lipid IVA acyltransferase, encoded by c2269.

hydrogen sulfide biosynthesis II (mammalian)
- L-cysteine + H2O -> pyruvate + ammonium + hydrogen sulfide in the cytosol. L-Cysteine L-homocysteine-lyase (deaminating), encoded by (c4631) or (c2014).

N-end rule pathway I (prokaryotic)
- an L-leucyl-[tRNALeu] + an N-terminal L-lysyl-[protein] -> a [protein] N-terminal L-leucyl-L-lysine + H+ + a tRNALeu in the cytosol. Leucyl/phenylalanyl-tRNA--protein transferase, encoded by c1022.
- an L-leucyl-[tRNALeu] + an N-terminal arginyl-[protein] -> a [protein] N-terminal L-leucyl-L-arginine + H+ + a tRNALeu in the cytosol. Leucyl/phenylalanyl-tRNA--protein transferase, encoded by c1022.

desferrioxamine E biosynthesis
- L-lysine + H+ -> cadaverine + CO2 in the cytosol. Lysine decarboxylase, constitutive, encoded by (c0224) or (c5140).

lupanine biosynthesis
- L-lysine + H+ -> cadaverine + CO2 in the cytosol. Lysine decarboxylase, constitutive, encoded by (c0224) or (c5140).

desferrioxamine B biosynthesis
- L-lysine + H+ -> cadaverine + CO2 in the cytosol. Lysine decarboxylase, constitutive, encoded by (c0224) or (c5140).

PWY0-1601
- L-lysine + H+ -> cadaverine + CO2 in the cytosol. Lysine decarboxylase, constitutive, encoded by (c0224) or (c5140).

aminopropylcadaverine biosynthesis
- L-lysine + H+ -> cadaverine + CO2 in the cytosol. Lysine decarboxylase, constitutive, encoded by (c0224) or (c5140).

bisucaberin biosynthesis
- L-lysine + H+ -> cadaverine + CO2 in the cytosol. Lysine decarboxylase, constitutive, encoded by (c0224) or (c5140).

fatty acid biosynthesis initiation I
- acetyl-CoA + a [carboxyl-carrier protein dimer]-N6-carboxybiotinyl-L-lysine -> malonyl-CoA + a [biotin carboxyl-carrier-protein dimer]-N6-biotinyl-L-lysine in the cytosol. Acetyl-coenzyme A carboxylase carboxyl transferase subunit beta, encoded by (c2861) or (c2864) or (c0223) or (c4012).
- malonyl-CoA + a soluble [acyl-carrier protein] -> CoA + a malonyl-[acp] in the cytosol. Malonyl CoA-acyl carrier protein transacylase, encoded by (c1361) or (c2463).

fatty acid biosynthesis (plant mitochondria)
- malonyl-CoA + a soluble [acyl-carrier protein] -> CoA + a malonyl-[acp] in the cytosol. Malonyl CoA-acyl carrier protein transacylase, encoded by (c1361) or (c2463).

mupirocin biosynthesis
- malonyl-CoA + a soluble [acyl-carrier protein] -> CoA + a malonyl-[acp] in the cytosol. Malonyl CoA-acyl carrier protein transacylase, encoded by (c1361) or (c2463).

crotonyl-CoA/ethylmalonyl-CoA/hydroxybutyryl-CoA cycle (engineered)
- glyoxylate + acetyl-CoA + H2O -> H+ + (S)-malate + CoA in the cytosol. Malate synthase G, encoded by (c3705) or (c4971).
- (R)-methylmalonyl-CoA <-> succinyl-CoA in the cytosol. (R)-2-Methyl-3-oxopropanoyl-CoA CoA-carbonylmutase, encoded by c3498.

D-xylose degradation IV
- glyoxylate + acetyl-CoA + H2O -> H+ + (S)-malate + CoA in the cytosol. Malate synthase G, encoded by (c3705) or (c4971).

L-arabinose degradation IV
- glyoxylate + acetyl-CoA + H2O -> H+ + (S)-malate + CoA in the cytosol. Malate synthase G, encoded by (c3705) or (c4971).

mandelate degradation I
- (R)-mandelate -> (S)-mandelate in the cytosol. mandelate racemase, encoded by (c4920) or (c2789) or (c4920 and c1971).

mannitol degradation I
- D-mannitol 1-phosphate + NAD+ <-> H+ + β-D-fructofuranose 6-phosphate + NADH in the cytosol. Mannitol-1-phosphate 5-dehydrogenase, encoded by c4417.

mannitol degradation II
- D-mannopyranose 6-phosphate <-> β-D-fructofuranose 6-phosphate in the cytosol. Mannose-6-phosphate isomerase, encoded by c2005.

mannitol biosynthesis
- D-mannopyranose 6-phosphate <-> β-D-fructofuranose 6-phosphate in the cytosol. Mannose-6-phosphate isomerase, encoded by c2005.

beta-(1,4)-mannan degradation
- α-D-mannose 1-phosphate <-> D-mannopyranose 6-phosphate in the cytosol. Phosphomannomutase, encoded by (c3932) or (c2557 and c2573) or (c2573) or (c0907) or (c2557).
- D-mannopyranose 6-phosphate <-> β-D-fructofuranose 6-phosphate in the cytosol. Mannose-6-phosphate isomerase, encoded by c2005.

beta-1,4-D-mannosyl-N-acetyl-D-glucosamine degradation
- α-D-mannose 1-phosphate <-> D-mannopyranose 6-phosphate in the cytosol. Phosphomannomutase, encoded by (c3932) or (c2557 and c2573) or (c2573) or (c0907) or (c2557).
- D-mannopyranose 6-phosphate <-> β-D-fructofuranose 6-phosphate in the cytosol. Mannose-6-phosphate isomerase, encoded by c2005.

1,5-anhydrofructose degradation
- D-mannopyranose 6-phosphate <-> β-D-fructofuranose 6-phosphate in the cytosol. Mannose-6-phosphate isomerase, encoded by c2005.
- D-glucopyranose 6-phosphate <-> β-D-fructofuranose 6-phosphate in the cytosol. Glucose-6-phosphate isomerase, encoded by c4991.

PWY3O-1743
- D-mannopyranose 6-phosphate <-> β-D-fructofuranose 6-phosphate in the cytosol. Mannose-6-phosphate isomerase, encoded by c2005.

D-mannose degradation I
- an [HPr protein]-Nπ-phospho-L-histidine [cytosol] + D-Mannose [extracellular] -> D-mannopyranose 6-phosphate [cytosol] + an [HPr]-L-histidine [cytosol]. Nitrogen regulatory IIA protein, encoded by (c4907) or (c4486) or (c2137) or (c4758) or (c2926) or (c4487) or (c2704) or (c1959) or (c5406) or (c3258) or (c4984) or (c4278) or (c2618) or (c2925) or (c2619) or (c2702) or (c2962) or (c3256) or (c4279) or (c4906) or (c2224) or (c1957) or (c3516) or (c3897) or (c3964) or (c2013) or (c3515) or (c3895) or (c4644) or (c1373) or (c3888) or (c3896) or (c0755) or (c0158) or (c3891) or (c2951) or (c4277) or (c2136) or (c3257) or (c3408) or (c1958) or (c4908) or (c2952) or (c4416) or (c4912) or (c2617) or (c2223) or (c2135) or (c2226) or (c2922) or (c5339) or (c4985) or (c5283) or (c0458) or (c5284) or (c2950).
- D-mannopyranose 6-phosphate <-> β-D-fructofuranose 6-phosphate in the cytosol. Mannose-6-phosphate isomerase, encoded by c2005.

L-cysteine degradation III
- 2-oxo-3-sulfanylpropanoate + a reduced thioredoxin -> an oxidized thioredoxin + pyruvate + hydrogen sulfide in the cytosol. 3-mercaptopyruvate sulfurtransferase, encoded by c3044.

phenylmercury acetate degradation
- Hg2+ + NADPH -> Hg0 + H+ + NADP+ in the cytosol. Hg:NADP+ oxidoreductase, encoded by c0420.

L-histidine degradation III
- a 5,10-methenyltetrahydrofolate + H2O <-> an N10-formyltetrahydrofolate + H+ in the cytosol. 5,10-Methenyltetrahydrofolate 5-hydrolase(decyclizing), encoded by c0645.

L-glutamate degradation VI (to pyruvate)
- (2S, 3S)-3-methylaspartate <-> L-glutamate in the cytosol. L-threo-3-Methylaspartate carboxy-aminomethylmutase, encoded by c4976.

conversion of succinate to propanoate
- (R)-methylmalonyl-CoA <-> succinyl-CoA in the cytosol. (R)-2-Methyl-3-oxopropanoyl-CoA CoA-carbonylmutase, encoded by c3498.

propanoyl CoA degradation I
- (R)-methylmalonyl-CoA <-> succinyl-CoA in the cytosol. (R)-2-Methyl-3-oxopropanoyl-CoA CoA-carbonylmutase, encoded by c3498.

S-methyl-5'-thioadenosine degradation I
- S-methyl-5'-thioadenosine + H2O -> 5-(methylsulfanyl)-D-ribose + adenine in the cytosol. MTA/SAH nucleosidase, encoded by c0195.

S-methyl-5'-thioadenosine degradation IV
- S-methyl-5'-thioadenosine + H2O -> 5-(methylsulfanyl)-D-ribose + adenine in the cytosol. MTA/SAH nucleosidase, encoded by c0195.

catechol degradation to beta-ketoadipate
- cis,cis-muconate + H+ -> (+)-muconolactone in the cytosol. 2,5-Dihydro-5-oxofuran-2-acetate lyase (decyclizing), encoded by (c4920 and c1971) or (c1797).

myo-inositol biosynthesis
- H2O + 1D-myo-inositol 3-monophosphate -> myo-inositol + phosphate in the cytosol. Inositol-1-monophosphatase, encoded by (c3059) or (c1137).

N-acetylglucosamine degradation II
- ATP + N-Acetyl-D-glucosamine -> N-acetyl-D-glucosamine 6-phosphate + H+ + ADP in the cytosol. D-Mannitol:NAD+ 2-oxidoreductase, encoded by c1394.

peptidoglycan biosynthesis I (meso-diaminopimelate containing)
- UDP-N-acetyl-α-D-muramoyl-L-alanyl-γ-D-glutamyl-meso-2,6-diaminopimeloyl-D-alanyl-D-alanine + di-trans,octa-cis-undecaprenyl phosphate -> undecaprenyldiphospho-N-acetylmuramoyl-L-alanyl-γ-D-glutamyl-meso-2,6-diaminopimeloyl-D-alanyl-D-alanine + UMP in the cytosol. UDP-N-acetylmuramoyl-L-alanyl-D-glutamyl-meso-2,6-diaminopimelyl-D-alanyl-D-alanine:undecaprenyl-phosphate transferase, encoded by c0105.
- undecaprenyldiphospho-N-acetylmuramoyl-L-alanyl-γ-D-glutamyl-meso-2,6-diaminopimeloyl-D-alanyl-D-alanine + UDP-N-acetyl-α-D-glucosamine <-> H+ + ditrans,octacis-undecaprenyldiphospho-[(N-acetyl-β-D-glucosaminyl)-(1,4)-]-N-acetyl-α-D-muramoyl-L-alanyl-γ-D-glutamyl-meso-2,6-diaminopimeloyl-D-alanyl-D-alanine + UDP in the cytosol. UDP-N-acetyl-D-glucosamine:N-acetylmuramoyl-L-alanyl-D-glutamyl-meso-2,6-diaminopimelyl-D-alanyl-D-alanine-diphosphoundecaprenol 4-β-N-acetylglucosaminlytransferase, encoded by c0108.

PWY-8148
- NAD+ + ATP -> H+ + NADP+ + ADP in the cytosol. Probable inorganic polyphosphate/ATP-NAD kinase, encoded by c3137.

mitochondrial NADPH production (yeast)
- NAD+ + ATP -> H+ + NADP+ + ADP in the cytosol. Probable inorganic polyphosphate/ATP-NAD kinase, encoded by c3137.
- a ubiquinone + NADH + H+ -> an ubiquinol + NAD+ in the cytosol. NADH dehydrogenase (ubiquinone-8 ), encoded by (c2827) or (c2826) or (c2823) or (c2824) or (c2818) or (c2828) or (c2817) or (c2820) or (c2829) or (c2822) or (c2825) or (c2819) or (c2821).

NAD phosphorylation and dephosphorylation
- NAD+ + ATP -> H+ + NADP+ + ADP in the cytosol. Probable inorganic polyphosphate/ATP-NAD kinase, encoded by c3137.
- NADPH [cytosol] + NAD+ [cytosol] + H+ [cytosol] <-> NADP+ [cytosol] + NADH [cytosol] + H+ [extracellular]. NAD(P) transhydrogenase, encoded by (c1994) or (c1995).

NAD phosphorylation and transhydrogenation
- NAD+ + ATP -> H+ + NADP+ + ADP in the cytosol. Probable inorganic polyphosphate/ATP-NAD kinase, encoded by c3137.
- NADPH [cytosol] + NAD+ [cytosol] + H+ [cytosol] <-> NADP+ [cytosol] + NADH [cytosol] + H+ [extracellular]. NAD(P) transhydrogenase, encoded by (c1994) or (c1995).

NADH to cytochrome bo oxidase electron transfer I
- a ubiquinone [cytosol] + 5 H+ [cytosol] + NADH [cytosol] <-> 4 H+ [extracellular] + NAD+ [cytosol] + an ubiquinol [cytosol]. NADH dehydrogenase I, encoded by (c2819) or (c2828) or (c2822) or (c2827) or (c2829) or (c2817) or (c2824) or (c2825) or (c2826) or (c2818) or (c2821) or (c2823) or (c2820) or (c1382) or (c1002) or (c1364) or (c3713) or (c5021 and c5299) or (c0420).
- dioxygen [cytosol] + 5 H+ [cytosol] + 2 an ubiquinol [cytosol] -> 2 H2O [cytosol] + 2 a ubiquinone [cytosol] + 5 H+ [extracellular]. Cytochrome O ubiquinol oxidase protein cyoD, encoded by (c0542) or (c0541) or (c0543) or (c0540) or (c0539).

NADH to cytochrome bd oxidase electron transfer I
- a ubiquinone [cytosol] + 5 H+ [cytosol] + NADH [cytosol] <-> 4 H+ [extracellular] + NAD+ [cytosol] + an ubiquinol [cytosol]. NADH dehydrogenase I, encoded by (c2819) or (c2828) or (c2822) or (c2827) or (c2829) or (c2817) or (c2824) or (c2825) or (c2826) or (c2818) or (c2821) or (c2823) or (c2820) or (c1382) or (c1002) or (c1364) or (c3713) or (c5021 and c5299) or (c0420).
- 2 an ubiquinol [cytosol] + dioxygen [cytosol] + 4 H+ [cytosol] -> 2 a ubiquinone [cytosol] + 4 H+ [extracellular] + 2 H2O [cytosol]. Ubiquinol oxidase polypeptide I, encoded by (c1120) or (c0812) or (c3987) or (c1119) or (c0811) or (c0542).

menaquinol-4 biosynthesis II
- NADH + menadione + H+ -> NAD+ + menadiol in the cytosol. NADH dehydrogenase (quinone), encoded by (c2829) or (c2825) or (c2826) or (c2819) or (c2828) or (c2822) or (c2821) or (c2827) or (c2823) or (c2818) or (c2824) or (c2817) or (c2820).

NAD salvage pathway III (to nicotinamide riboside)
- NAD+ + H2O -> AMP + β-nicotinamide D-ribonucleotide + 2 H+ in the cytosol. NADH pyrophosphatase, encoded by c4953.
- β-nicotinamide D-ribonucleotide + H2O -> 1-(β-D ribofuranosyl)nicotinamide + phosphate in the cytosol. Nicotinamide ribonucleotide phosphohydrolase, encoded by (c2832) or (c5454) or (c4898) or (c4895) or (c0600) or (c4898 and c4896 and c4895) or (c3311).

aldoxime degradation
- nicotinamide + H2O -> ammonium + nicotinate in the cytosol. Pyrazinamidase/nicotinamidase, encoded by (c2172) or (c4769).

nitrate reduction II (assimilatory)
- H+ + nitrate + NADH -> nitrite + NAD+ + H2O in the cytosol. NADH:nitrate oxidoreductase, encoded by (c1687) or (c1685) or (c1686).

nitrate reduction V (assimilatory)
- H+ + nitrate + NADPH -> nitrite + NADP+ + H2O in the cytosol. Respiratory nitrate reductase 2, encoded by (c1898) or (c1897) or (c1899) or (c2745) or (c1688) or (c1685) or (c1687) or (c1686) or (c1900) or (c2744) or (c2746) or (c2743) or (c2741) or (c2739).
- nitrite + 3 NAD(P)H + 5 H+ -> ammonium + 3 NAD(P)+ + 2 H2O in the cytosol. Nitrite reductase [NAD(P)H], encoded by (c4142) or (c4141).

nitrate reduction VII (denitrification)
- nitrite + a reduced c-type cytochrome + 2 H+ -> nitric oxide + H2O + an oxidized c-type cytochrome in the cytosol. NITRITE-REDUCTASE-CYTOCHROME-RXN, encoded by c3757.

ammonia oxidation II (anaerobic)
- nitrite + a reduced c-type cytochrome + 2 H+ -> nitric oxide + H2O + an oxidized c-type cytochrome in the cytosol. NITRITE-REDUCTASE-CYTOCHROME-RXN, encoded by c3757.

nitrifier denitrification
- nitrite + a reduced c-type cytochrome + 2 H+ -> nitric oxide + H2O + an oxidized c-type cytochrome in the cytosol. NITRITE-REDUCTASE-CYTOCHROME-RXN, encoded by c3757.

nitrite-dependent anaerobic methane oxidation
- nitrite + a reduced c-type cytochrome + 2 H+ -> nitric oxide + H2O + an oxidized c-type cytochrome in the cytosol. NITRITE-REDUCTASE-CYTOCHROME-RXN, encoded by c3757.

nitrogen fixation I (ferredoxin)
- 8 a reduced ferredoxin [iron-sulfur] cluster + N2 + 16 ATP + 16 H2O -> 2 ammonium + 16 ADP + 16 phosphate + 6 H+ + 8 an oxidized ferredoxin [iron-sulfur] cluster + H2 in the cytosol. NITROGENASE-RXN, encoded by c2641.

hydroxymethylpyrimidine salvage
- ATP + 4-amino-2-methyl-5-pyrimidinemethanol -> H+ + ADP + 4-amino-2-methyl-5-(phosphooxymethyl)pyrimidine in the cytosol. ATP:4-amino-5-hydroxymethyl-2-methylpyrimidine 5-phosphotransferase, encoded by (c2953) or (c2630).
- 4-amino-2-methyl-5-(phosphooxymethyl)pyrimidine + ATP -> 4-amino-2-methyl-5-(diphosphooxymethyl)pyrimidine + ADP in the cytosol. Phosphomethylpyrimidine kinase, encoded by c2630.

putrescine biosynthesis III
- H+ + L-ornithine -> CO2 + putrescine in the cytosol. Ornithine decarboxylase, constitutive, encoded by (c0777) or (c3553) or (c0224).

superpathway of ornithine degradation
- H+ + L-ornithine -> CO2 + putrescine in the cytosol. Ornithine decarboxylase, constitutive, encoded by (c0777) or (c3553) or (c0224).

L-proline biosynthesis II (from arginine)
- L-ornithine -> L-proline + ammonium in the cytosol. L-Ornithine ammonia-lyase(cyclizing), no gene assigned.

L-arginine degradation VII (arginase 3 pathway)
- L-ornithine -> L-proline + ammonium in the cytosol. L-Ornithine ammonia-lyase(cyclizing), no gene assigned.

L-ornithine degradation I (L-proline biosynthesis)
- L-ornithine -> L-proline + ammonium in the cytosol. L-Ornithine ammonia-lyase(cyclizing), no gene assigned.

L-arginine degradation I (arginase pathway)
- L-ornithine + 2-oxoglutarate <-> L-glutamate + L-glutamate-5-semialdehyde in the cytosol. Ornithine--oxo-glutarate aminotransferase, encoded by c3828.
- L-glutamate-5-semialdehyde + H2O + NAD+ -> L-glutamate + NADH + 2 H+ in the cytosol. L-Glutamate 5-semialdehyde:NAD+ oxidoreductase, encoded by c1151.

methylgallate degradation
- 2-hydroxy-4-oxobutane-1,2,4-tricarboxylate <-> pyruvate + oxaloacetate in the cytosol. 4-Hydroxy-4-carboxymethyl-2-oxoglutarate pyruvate-lyase, encoded by c3870.
- oxaloacetate + H+ -> pyruvate + CO2 in the cytosol. NAD-dependent malic enzyme, encoded by (c2988) or (c1912) or (c2263).

protocatechuate degradation I (meta-cleavage pathway)
- 2-hydroxy-4-oxobutane-1,2,4-tricarboxylate <-> pyruvate + oxaloacetate in the cytosol. 4-Hydroxy-4-carboxymethyl-2-oxoglutarate pyruvate-lyase, encoded by c3870.
- oxaloacetate + H+ -> pyruvate + CO2 in the cytosol. NAD-dependent malic enzyme, encoded by (c2988) or (c1912) or (c2263).

syringate degradation
- oxaloacetate + H+ -> pyruvate + CO2 in the cytosol. NAD-dependent malic enzyme, encoded by (c2988) or (c1912) or (c2263).

oxalate degradation II
- H+ + oxalyl-CoA -> CO2 + formyl-CoA in the cytosol. Probable oxalyl-CoA decarboxylase, encoded by c2909.
- formyl-CoA + oxalate <-> oxalyl-CoA + formate in the cytosol. formyl-CoA:oxalate CoA-transferase, encoded by c2910.

chloramphenicol biosynthesis
- chorismate + L-glutamine <-> 4-amino-4-deoxychorismate + L-glutamate in the cytosol. Para-aminobenzoate synthase component I, encoded by (c2217) or (c4135) or (c4221).

superpathway of coenzyme A biosynthesis III (mammals)
- (R)-pantothenate + ATP -> H+ + (R)-4'-phosphopantothenate + ADP in the cytosol. Pantothenate kinase, encoded by (c3511) or (c4933).

phosphopantothenate biosynthesis II
- (R)-pantothenate + ATP -> H+ + (R)-4'-phosphopantothenate + ADP in the cytosol. Pantothenate kinase, encoded by (c3511) or (c4933).

CO2 fixation into oxaloacetate (anaplerotic)
- phosphoenolpyruvate + hydrogencarbonate -> phosphate + oxaloacetate in the cytosol. Phosphoenolpyruvate carboxylase, encoded by c4915.
- hydrogencarbonate + H+ <-> CO2 + H2O in the cytosol. Carbonic acid hydro-lyase, encoded by (c0044) or (c0155) or (c1664).

Methanobacterium thermoautotrophicum biosynthetic metabolism
- phosphoenolpyruvate + hydrogencarbonate -> phosphate + oxaloacetate in the cytosol. Phosphoenolpyruvate carboxylase, encoded by c4915.

chitin biosynthesis
- α-D-glucopyranose 1-phosphate <-> D-glucopyranose 6-phosphate in the cytosol. Phosphoglucomutase, encoded by (c0775) or (c3932).
- D-glucopyranose 6-phosphate <-> β-D-fructofuranose 6-phosphate in the cytosol. Glucose-6-phosphate isomerase, encoded by c4991.

sucrose biosynthesis III
- D-glucopyranose 6-phosphate <-> β-D-fructofuranose 6-phosphate in the cytosol. Glucose-6-phosphate isomerase, encoded by c4991.

D-sorbitol biosynthesis I
- D-glucopyranose 6-phosphate <-> β-D-fructofuranose 6-phosphate in the cytosol. Glucose-6-phosphate isomerase, encoded by c4991.

L-cysteine biosynthesis IX (Trichomonas vaginalis)
- 3-phospho-D-glycerate + NAD+ <-> H+ + 3-phosphooxypyruvate + NADH in the cytosol. D-3-phosphoglycerate dehydrogenase, encoded by (c3405) or (c1295) or (c3494).
- O-phospho-L-serine + 2-oxoglutarate <-> L-glutamate + 3-phosphooxypyruvate in the cytosol. Phosphoserine aminotransferase, encoded by (c1045) or (c1022).

cardiolipin biosynthesis III
- a CDP-diacylglycerol + sn-glycerol 3-phosphate -> CMP + 1-(3-sn-phosphatidyl)-sn-glycerol 3-phosphate + H+ in the cytosol. CDP-diacylglycerol--glycerol-3-phosphate 3-phosphatidyltransferase, encoded by (c2159) or (c1834) or (c2325).
- 1-(3-sn-phosphatidyl)-sn-glycerol 3-phosphate + H2O -> an L-1-phosphatidyl-sn-glycerol + phosphate in the cytosol. Phosphatidylglycerophosphatase A, encoded by (c1747) or (c0529) or (c2711).

phosphatidylglycerol biosynthesis I (plastidic)
- a CDP-diacylglycerol + sn-glycerol 3-phosphate -> CMP + 1-(3-sn-phosphatidyl)-sn-glycerol 3-phosphate + H+ in the cytosol. CDP-diacylglycerol--glycerol-3-phosphate 3-phosphatidyltransferase, encoded by (c2159) or (c1834) or (c2325).
- 1-(3-sn-phosphatidyl)-sn-glycerol 3-phosphate + H2O -> an L-1-phosphatidyl-sn-glycerol + phosphate in the cytosol. Phosphatidylglycerophosphatase A, encoded by (c1747) or (c0529) or (c2711).

cardiolipin biosynthesis II
- a CDP-diacylglycerol + sn-glycerol 3-phosphate -> CMP + 1-(3-sn-phosphatidyl)-sn-glycerol 3-phosphate + H+ in the cytosol. CDP-diacylglycerol--glycerol-3-phosphate 3-phosphatidyltransferase, encoded by (c2159) or (c1834) or (c2325).
- 1-(3-sn-phosphatidyl)-sn-glycerol 3-phosphate + H2O -> an L-1-phosphatidyl-sn-glycerol + phosphate in the cytosol. Phosphatidylglycerophosphatase A, encoded by (c1747) or (c0529) or (c2711).

phosphatidylglycerol biosynthesis II (non-plastidic)
- a CDP-diacylglycerol + sn-glycerol 3-phosphate -> CMP + 1-(3-sn-phosphatidyl)-sn-glycerol 3-phosphate + H+ in the cytosol. CDP-diacylglycerol--glycerol-3-phosphate 3-phosphatidyltransferase, encoded by (c2159) or (c1834) or (c2325).
- 1-(3-sn-phosphatidyl)-sn-glycerol 3-phosphate + H2O -> an L-1-phosphatidyl-sn-glycerol + phosphate in the cytosol. Phosphatidylglycerophosphatase A, encoded by (c1747) or (c0529) or (c2711).

sulfolactate degradation II
- phosphate + acetyl-CoA <-> CoA + acetyl phosphate in the cytosol. Phosphate acetyltransferase, encoded by (c2983) or (c2840) or (c2988).

sulfoacetaldehyde degradation I
- phosphate + acetyl-CoA <-> CoA + acetyl phosphate in the cytosol. Phosphate acetyltransferase, encoded by (c2983) or (c2840) or (c2988).

phosphatidylethanolamine biosynthesis I
- a CDP-diacylglycerol + L-serine -> CMP + a 3-sn-phosphatidyl-L-serine + H+ in the cytosol. CDP-diacylglycerol--serine O-phosphatidyltransferase, encoded by c3110.
- a 3-sn-phosphatidyl-L-serine + H+ -> an L-1-phosphatidylethanolamine + CO2 in the cytosol. Phosphatidylserine decarboxylase proenzyme, encoded by c5247.

superpathway of phospholipid biosynthesis II (plants)
- a CDP-diacylglycerol + L-serine -> CMP + a 3-sn-phosphatidyl-L-serine + H+ in the cytosol. CDP-diacylglycerol--serine O-phosphatidyltransferase, encoded by c3110.

3-phosphoinositide degradation
- a 1-phosphatidyl-1D-myo-inositol 4,5-bisphosphate + H2O -> phosphate + a 1-phosphatidyl-1D-myo-inositol 4-phosphate in the cytosol. IP3 phosphatase, encoded by c2946.

CDP-6-deoxy-D-gulose biosynthesis
- α-D-glucopyranose 1-phosphate <-> D-glucopyranose 6-phosphate in the cytosol. Phosphoglucomutase, encoded by (c0775) or (c3932).

starch degradation V
- α-D-glucopyranose 1-phosphate <-> D-glucopyranose 6-phosphate in the cytosol. Phosphoglucomutase, encoded by (c0775) or (c3932).
- a maltodextrin + D-glucopyranose <-> a maltodextrin + maltose in the cytosol. 4-α-glucosyltransferase, encoded by c4193.

phospholipases
- a phosphatidylcholine + H2O -> a 2-acyl-sn-glycero-3-phosphocholine + a fatty acid + H+ in the cytosol. Phospholipase A1 precursor, encoded by c4742.
- a phosphatidylcholine + H2O -> H+ + a 1-acyl-sn-glycero-3-phosphocholine + a fatty acid in the cytosol. Lecithinase A, encoded by (c1698) or (c4742) or (c5460).

L-phenylalanine biosynthesis III (cytosolic, plants)
- H+ + prephenate <-> H2O + CO2 + 3-phenyl-2-oxopropanoate in the cytosol. Prephenate hydro-lyase (decarboxylating), encoded by (c3121) or (c3120).
- L-tyrosine + 3-phenyl-2-oxopropanoate <-> 3-(4-hydroxyphenyl)pyruvate + L-phenylalanine in the cytosol. Aromatic-amino-acid aminotransferase, encoded by c5031.

3-dimethylallyl-4-hydroxybenzoate biosynthesis
- prephenate + NAD+ -> 3-(4-hydroxyphenyl)pyruvate + CO2 + NADH in the cytosol. Prephenate:NAD+ oxidoreductase(decarboxylating), encoded by c3121.

glutathione-glutaredoxin redox reactions
- 2 glutathione + an oxidized glutaredoxin -> glutathione disulfide + a glutaredoxin dithiol in the cytosol. glutaredoxin reductase (glutathione), no gene assigned.
- a protein with a disulfide bond + a glutaredoxin dithiol -> a protein with reduced L-cysteine residues + an oxidized glutaredoxin in the cytosol. Glutaredoxin 2, encoded by (c0982) or (c1331) or (c4433) or (c1633).

beta-alanine biosynthesis II
- CoA + propanoate + ATP -> propanoyl-CoA + diphosphate + AMP in the cytosol. Propionate--CoA ligase, encoded by c0454.

(S)-propane-1,2-diol degradation
- propanoate + ATP <-> propanoyl phosphate + ADP in the cytosol. Acetate kinase, encoded by (c4530) or (c2838).
- 1-propanal + NADH + H+ -> propan-1-ol + NAD+ in the cytosol. Propane-1,3-diol:NAD+ 1-oxidoreductase, encoded by c1911.

PRPP biosynthesis
- ATP + D-ribose 5-phosphate <-> H+ + AMP + 5-phospho-α-D-ribose 1-diphosphate in the cytosol. Ribose-phosphate pyrophosphokinase, encoded by c1665.

4-amino-2-methyl-5-diphosphomethylpyrimidine biosynthesis
- 4-amino-2-methyl-5-(phosphooxymethyl)pyrimidine + ATP -> 4-amino-2-methyl-5-(diphosphooxymethyl)pyrimidine + ADP in the cytosol. Phosphomethylpyrimidine kinase, encoded by c2630.

PWY-8275
- 2 an oxidized ferredoxin [iron-sulfur] cluster + pyruvate + CoA <-> acetyl-CoA + CO2 + 2 a reduced ferredoxin [iron-sulfur] cluster + H+ in the cytosol. pyruvate oxidoreductase, encoded by c1127.

reductive monocarboxylic acid cycle
- 2 an oxidized ferredoxin [iron-sulfur] cluster + pyruvate + CoA <-> acetyl-CoA + CO2 + 2 a reduced ferredoxin [iron-sulfur] cluster + H+ in the cytosol. pyruvate oxidoreductase, encoded by c1127.
- formate + acetyl-CoA <-> pyruvate + CoA in the cytosol. Putative conserved protein, encoded by (c3103) or (c0908) or (c3872) or (c4537) or (c4537 and c4910) or (c4910).

pyruvate fermentation to acetate VI
- 2 an oxidized ferredoxin [iron-sulfur] cluster + pyruvate + CoA <-> acetyl-CoA + CO2 + 2 a reduced ferredoxin [iron-sulfur] cluster + H+ in the cytosol. pyruvate oxidoreductase, encoded by c1127.
- succinate + CoA + ATP <-> succinyl-CoA + ADP + phosphate in the cytosol. Succinyl-CoA synthetase, encoded by (c0806) or (c0805) or (c5036) or (c5037) or (c5037 and c0806).

PWY-8189
- 2 an oxidized ferredoxin [iron-sulfur] cluster + pyruvate + CoA <-> acetyl-CoA + CO2 + 2 a reduced ferredoxin [iron-sulfur] cluster + H+ in the cytosol. pyruvate oxidoreductase, encoded by c1127.

pyruvate fermentation to acetate I
- 2 an oxidized ferredoxin [iron-sulfur] cluster + pyruvate + CoA <-> acetyl-CoA + CO2 + 2 a reduced ferredoxin [iron-sulfur] cluster + H+ in the cytosol. pyruvate oxidoreductase, encoded by c1127.

pyruvate fermentation to acetate VII
- 2 an oxidized ferredoxin [iron-sulfur] cluster + pyruvate + CoA <-> acetyl-CoA + CO2 + 2 a reduced ferredoxin [iron-sulfur] cluster + H+ in the cytosol. pyruvate oxidoreductase, encoded by c1127.

pyruvate fermentation to acetate V
- pyruvate + CoA + NAD+ -> CO2 + acetyl-CoA + NADH in the cytosol. Pyruvate dehydrogenase (cytochrome), encoded by (c1004) or (c0142).
- succinate + CoA + ATP <-> succinyl-CoA + ADP + phosphate in the cytosol. Succinyl-CoA synthetase, encoded by (c0806) or (c0805) or (c5036) or (c5037) or (c5037 and c0806).

superpathway of glycolysis, pyruvate dehydrogenase, TCA, and glyoxylate bypass
- pyruvate + CoA + NAD+ -> CO2 + acetyl-CoA + NADH in the cytosol. Pyruvate dehydrogenase (cytochrome), encoded by (c1004) or (c0142).

rutin degradation
- quercetin + dioxygen -> 2-protocatechuoylphloroglucinolcarboxylate + carbon monoxide in the cytosol. quercetin:oxygen 2,3-oxidoreductase (decyclizing), encoded by c3864.

queuosine biosynthesis II (queuine salvage)
- queuine + a guanine34 in tRNA -> a queuosine34 in tRNA + guanine in the cytosol. Queuine tRNA-ribosyltransferase, encoded by c0516.

2,5-xylenol and 3,5-xylenol degradation
- (R)-citramalate <-> citraconate + H2O in the cytosol. (R)-2-Methylmalate hydro-lyase, encoded by c0087.

pentose phosphate pathway (oxidative branch) II
- hexulose 6-phosphate <-> D-ribulose 5-phosphate + formaldehyde in the cytosol. Probable hexulose-6-phosphate synthase, encoded by (c4404) or (c5285).

succinate fermentation to butanoate
- butanoyl-CoA + acetate <-> butanoate + acetyl-CoA in the cytosol. Acetate CoA-transferase, encoded by (c2765) or (c2764) or (c2089) or (c5024).

dimethylsulfoniopropanoate biosynthesis III (algae and phytoplankton)
- L-methionine + a 2-oxo carboxylate <-> 4-(methylsulfanyl)-2-oxobutanoate + a proteinogenic amino acid in the cytosol. L-methionine:2-oxo-acid aminotransferase, encoded by c0688.

L-homomethionine biosynthesis
- L-methionine + a 2-oxo carboxylate <-> 4-(methylsulfanyl)-2-oxobutanoate + a proteinogenic amino acid in the cytosol. L-methionine:2-oxo-acid aminotransferase, encoded by c0688.

L-sorbose degradation
- NAD(P)H + keto-L-sorbose 1-phosphate + H+ <-> NAD(P)+ + D-sorbitol 6-phosphate in the cytosol. rxn02313, encoded by (c3514) or (c4981).
- NAD+ + D-sorbitol 6-phosphate <-> NADH + keto-D-fructose 6-phosphate + H+ in the cytosol. D-glucitol-6-phosphate dehydrogenase, encoded by (c3259) or (c4986).

acrylonitrile degradation I
- acrylamide + H2O -> ammonium + acrylate in the cytosol. Acrylamidase, encoded by (c2457) or (c5274) or (c3784) or (c0716) or (c0369) or (c3411) or (c3725) or (c1067).

NADH to fumarate electron transfer
- a menaquinol + fumarate <-> a menaquinone + succinate in the cytosol. Fumarate reductase 13 kDa hydrophobic protein, encoded by (c5241) or (c5239) or (c5240) or (c5242).

glycerol-3-phosphate to fumarate electron transfer
- a menaquinol + fumarate <-> a menaquinone + succinate in the cytosol. Fumarate reductase 13 kDa hydrophobic protein, encoded by (c5241) or (c5239) or (c5240) or (c5242).
- sn-glycerol 3-phosphate + a menaquinone -> glycerone phosphate + a menaquinol in the cytosol. Aerobic glycerol-3-phosphate dehydrogenase, encoded by (c2784) or (c2782) or (c2783) or (c4203).

hydrogen to fumarate electron transfer
- a menaquinol + fumarate <-> a menaquinone + succinate in the cytosol. Fumarate reductase 13 kDa hydrophobic protein, encoded by (c5241) or (c5239) or (c5240) or (c5242).
- a menaquinone [cytosol] + 2 H+ [cytosol] + H2 [extracellular] <-> a menaquinol [cytosol] + 2 H+ [extracellular]. hydrogen:menaquinone oxidoreductase, encoded by (c1115) or (c3732) or (c3733) or (c3731) or (c3734) or (c2064) or (c1323) or (c1844) or (c1114) or (c1113) or (c3727) or (c3729).

roseoflavin biosynthesis
- riboflavin + ATP -> FMN + ADP + H+ in the cytosol. ATP:riboflavin 5'-phosphotransferase, encoded by c0029.

ribose phosphorylation
- D-ribofuranose + ATP -> D-ribofuranose 5-phosphate + ADP + H+ in the cytosol. Ribokinase, encoded by (c4680) or (c2695) or (c0331).

putrescine degradation III
- acetyl-CoA + putrescine -> H+ + CoA + N-acetylputrescine in the cytosol. Spermidine N(1)-acetyltransferase, encoded by c1974.

canavanine biosynthesis
- O-ureido-L-homoserine + L-aspartate + ATP -> H+ + canavaninosuccinate + AMP + diphosphate in the cytosol. Argininosuccinate synthase, encoded by c3929.
- canavaninosuccinate -> L-canavanine + fumarate in the cytosol. Argininosuccinate lyase, encoded by (c4990) or (c4919).

4-methylcatechol degradation (ortho cleavage)
- succinyl-CoA + 4-methyl-3-oxoadipate -> succinate + 4-methyl-3-oxoadipyl-CoA in the cytosol. RXN-10085, encoded by c2764.

jasmonic acid biosynthesis
- (+)-7-epi-jasmonoyl-CoA + H2O -> H+ + (+)-7-epi-jasmonate + CoA in the cytosol. RXN-10708, encoded by (c0571) or (c0815) or (c1719).

L-phenylalanine degradation VI (Stickland reaction)
- L-phenylalanine + 2-oxoglutarate <-> 3-phenyl-2-oxopropanoate + L-glutamate in the cytosol. Aspartate aminotransferase, encoded by (c5031) or (c2831) or (c2916) or (c1863) or (c1070) or (c1043).

L-phenylalanine degradation II (anaerobic)
- L-phenylalanine + 2-oxoglutarate <-> 3-phenyl-2-oxopropanoate + L-glutamate in the cytosol. Aspartate aminotransferase, encoded by (c5031) or (c2831) or (c2916) or (c1863) or (c1070) or (c1043).

L-phenylalanine degradation III
- L-phenylalanine + 2-oxoglutarate <-> 3-phenyl-2-oxopropanoate + L-glutamate in the cytosol. Aspartate aminotransferase, encoded by (c5031) or (c2831) or (c2916) or (c1863) or (c1070) or (c1043).
- 2-phenylethanol + NAD+ <-> H+ + phenylacetaldehyde + NADH in the cytosol. Phenylethylalcohol:NAD+ oxidoreductase, encoded by (c1911) or (c0465) or (c4410).

L-phenylalanine degradation IV (mammalian, via side chain)
- L-phenylalanine + 2-oxoglutarate <-> 3-phenyl-2-oxopropanoate + L-glutamate in the cytosol. Aspartate aminotransferase, encoded by (c5031) or (c2831) or (c2916) or (c1863) or (c1070) or (c1043).

phosalacine biosynthesis
- 1-carboxyvinyl carboxyphosphonate -> carboxyphosphinopyruvate in the cytosol. 1-carboxyvinyl carboxyphosphonate phosphorylmutase, encoded by c0451.
- carboxyphosphinopyruvate + H+ -> 3-(hydroxyphosphinoyl)pyruvate + CO2 in the cytosol. carboxyphosphonopyruvate carboxy-lyase, encoded by c0451.

phosphinothricin tripeptide biosynthesis
- 1-carboxyvinyl carboxyphosphonate -> carboxyphosphinopyruvate in the cytosol. 1-carboxyvinyl carboxyphosphonate phosphorylmutase, encoded by c0451.
- carboxyphosphinopyruvate + H+ -> 3-(hydroxyphosphinoyl)pyruvate + CO2 in the cytosol. carboxyphosphonopyruvate carboxy-lyase, encoded by c0451.

superpathway of sulfide oxidation (Acidithiobacillus ferrooxidans)
- 2 S-sulfanylglutathione + a reduced unknown two electron carrier <-> bisorganyltrisulfane + hydrogen sulfide + an oxidized unknown electron carrier in the cytosol. RXN-10851, no gene assigned.

phytate degradation II
- phytate + H2O -> D-myo-inositol (1,2,3,4,5)-pentakisphosphate + phosphate in the cytosol. 6-phytase, encoded by c1121.

D-myo-inositol (1,4,5)-trisphosphate degradation
- 1D-myo-inositol 4-monophosphate + H2O -> myo-inositol + phosphate in the cytosol. Inositol-1-monophosphatase, encoded by (c3059) or (c1137).